ZS_bin_16_pep (JianfengLiu1/Biohydrogen_GEMs_iMeta): Pentose phosphate pathway
Organism: an organism or community that the file does not name
3 reactions and 2 genes.
The model file names no subsystems; reactions are grouped by the subsystem or pathway that their identifiers have in BiGG, VMH, KEGG or MetaCyc, so a group may be only a fragment of its pathway.

reaction | equation | compartment | EC | gene rule | PMID
Ribose-5-phosphate isomerase | Alpha-D-Ribose 5-phosphate <=> D-Ribulose 5-phosphate | cytosol | 5.3.1.6 | ZS_bin_16_GM000114 | -
Ribulose 5-phosphate 3-epimerase | D-Ribulose 5-phosphate <=> D-Xylulose 5-phosphate | cytosol | 5.1.3.1 | ZS_bin_16_GM000914 | -
Phosphoketolase (xylulose-5-phosphate utilizing) | Phosphate + D-Xylulose 5-phosphate => Acetyl phosphate + Glyceraldehyde 3-phosphate + H2O | cytosol | - | - | -